Nucleotide Salvage Pathway in Dehalobacterium formicoaceticum DMC
Subsystem of EMBL GEMs Dehalobacterium formicoaceticum DMC, a genome-scale metabolic model of Dehalobacterium formicoaceticum DMC. It holds 76 reactions and 52 genes.
The model file names no subsystems; reactions are grouped by the subsystem or pathway that their identifiers have in BiGG, VMH, KEGG or MetaCyc, so a group may be only a fragment of its pathway.

reaction | equation | compartment | EC | gene rule | PMID
ADD: Adenine deaminase | Adenine + H+ + H2O => Hypoxanthine + Ammonium | cytosol | 3.5.4.2 | WP_089609866.1 or WP_089611777.1 | -
HXAND: Hypoxanthine dehydrogenase | H2O + Hypoxanthine + NAD+ => H+ + NADH + Xanthine | cytosol | 1.17.1.4 | WP_089608779.1 or WP_089608942.1 or WP_089610008.1 or WP_089610009.1 or (WP_089608778.1 and WP_089608779.1 and WP_089610255.1) or (WP_089608779.1 and WP_089610255.1 and WP_089610257.1) or (WP_089608779.1 and WP_089610255.1 and WP_089610543.1) or (WP_089610361.1 and WP_089612409.1 and WP_089612410.1) | -
XAND: Xanthine dehydrogenase | H2O + NAD+ + Xanthine => H+ + NADH + Urate | cytosol | 1.17.1.4 | WP_089608779.1 or WP_089608942.1 or WP_089610008.1 or WP_089610009.1 or (WP_089608778.1 and WP_089608779.1 and WP_089610255.1) or (WP_089608779.1 and WP_089610255.1 and WP_089610257.1) or (WP_089608779.1 and WP_089610255.1 and WP_089610543.1) or (WP_089610361.1 and WP_089612409.1 and WP_089612410.1) | -
XPPT: Xanthine phosphoribosyltransferase | 5-Phospho-alpha-D-ribose 1-diphosphate + Xanthine => Diphosphate + Xanthosine 5'-phosphate | cytosol | 2.4.2.8 | WP_089609145.1 or WP_089609371.1 | -
HXPRT: Hypoxanthine phosphoribosyltransferase (Hypoxanthine) | Hypoxanthine + 5-Phospho-alpha-D-ribose 1-diphosphate => IMP + Diphosphate | cytosol | 2.4.2.8 | WP_089608726.1 or WP_089609239.1 | -
PUNP6: Purine-nucleoside phosphorylase (Deoxyinosine) | Deoxyinosine + Phosphate <=> 2-Deoxy-D-ribose 1-phosphate + Hypoxanthine | cytosol | 2.4.2.4 | - | -
DURIPP: Deoxyuridine phosphorylase | Deoxyuridine + Phosphate <=> 2-Deoxy-D-ribose 1-phosphate + Uracil | cytosol | 2.4.2.4 | WP_089611098.1 | -
TMDPP: Thymidine phosphorylase | Phosphate + Thymidine <=> 2-Deoxy-D-ribose 1-phosphate + Thymine | cytosol | 2.4.2.4 | WP_089611098.1 | -
PYNP2r: Pyrimidine-nucleoside phosphorylase (uracil) | Phosphate + Uridine <=> Alpha-D-Ribose 1-phosphate + Uracil | cytosol | 2.4.2.3 | WP_089611098.1 | -
UPPRT: Uracil phosphoribosyltransferase | 5-Phospho-alpha-D-ribose 1-diphosphate + Uracil => Diphosphate + UMP | cytosol | 2.4.2.9 | WP_089609286.1 | -
UMPK: UMP kinase | ATP + UMP <=> ADP + UDP | cytosol | 2.7.4.4 | WP_089610231.1 or WP_089611177.1 | -
ADK1: Adenylate kinase | AMP + ATP <=> 2 ADP | cytosol | 2.7.4.3 | WP_089609489.1 | -
ATPHs: ATP amine hydrolysis (spontaneous) | ATP + H+ + H2O => ITP + Ammonium | cytosol | 3.5.4.18 | none (spontaneous) | -
NTP10: Nucleoside-triphosphatase (ITP) | H2O + ITP => H+ + IDP + Phosphate | cytosol | 3.6.1.5 | WP_089610143.1 | -
NTPP9: Nucleoside triphosphate pyrophosphorylase (itp) | H2O + ITP => H+ + IMP + Diphosphate | cytosol | 3.6.1.8 | WP_089608708.1 or WP_089612507.1 | -
CYTK1: Cytidylate kinase (CMP) | ATP + CMP <=> ADP + CDP | cytosol | 2.7.4.25 | WP_089611177.1 | -
NDPK3: Nucleoside-diphosphate kinase (ATP:CDP) | ATP + CDP <=> ADP + CTP | cytosol | 2.7.4.6 | WP_089609407.1 | -
NTP5: Nucleoside-triphosphatase (CTP) | CTP + H2O => CDP + H+ + Phosphate | cytosol | 3.6.1.5 | WP_089610143.1 | -
RNDR3: Ribonucleoside-diphosphate reductase (CDP) | CDP + Reduced thioredoxin => DCDP + H2O + Oxidized thioredoxin | cytosol | 1.17.4.1 | WP_089611452.1 or WP_089612700.1 | -
CYTK2: Cytidylate kinase (dCMP) | ATP + DCMP <=> ADP + DCDP | cytosol | 2.7.4.25 | WP_089611177.1 | -
NDPK7: Nucleoside-diphosphate kinase (ATP:dCDP) | ATP + DCDP <=> ADP + DCTP | cytosol | 2.7.4.6 | WP_089609407.1 | -
NTPP3: Nucleoside triphosphate pyrophosphorylase (dctp) | DCTP + H2O => DCMP + H+ + Diphosphate | cytosol | 3.6.1.65 | WP_089608961.1 or WP_089612507.1 | -
NTD3: 5'-nucleotidase (dCMP) | DCMP + H2O => Deoxycytidine + Phosphate | cytosol | 3.1.3.89 | WP_089611983.1 | -
DCYTD: Deoxycytidine deaminase | Deoxycytidine + H+ + H2O => Deoxyuridine + Ammonium | cytosol | 3.5.4.5 | WP_089609548.1 | -
NTPP4: Nucleoside triphosphate pyrophosphorylase (ctp) | CTP + H2O => CMP + H+ + Diphosphate | cytosol | 3.6.1.8 | WP_089608961.1 or WP_089612507.1 | -
RNTR3: Ribonucleoside triphosphate reductase  CTP | CTP + Reduced thioredoxin => DCTP + H2O + Oxidized thioredoxin | cytosol | 1.17.4.2 | WP_089609971.1 | -
DGUNC: Diguanylate cyclase | 2 GTP => 2 Diphosphate + Cyclic diguanosine monophosphate | cytosol | - | WP_089609044.1 or WP_089609787.1 or WP_089610207.1 or WP_089610990.1 or WP_089611001.1 or WP_089611645.1 or WP_089612096.1 | -
GTPH1: GTP diphosphohydrolase | GTP + 2 H2O => GMP + 2 H+ + 2 Phosphate | cytosol | 3.6.1.5 | WP_089609069.1 | -
GK1: Guanylate kinase (GMP:ATP) | ATP + GMP <=> ADP + GDP | cytosol | 2.7.4.8 | WP_089610056.1 | -
GTPHs: GTP amine hydrolysis (spontaneous) | GTP + H+ + H2O => Ammonium + XTP | cytosol | - | none (spontaneous) | -
NTPP11: Nucleoside triphosphate pyrophosphorylase (xtp) | H2O + XTP => H+ + Diphosphate + Xanthosine 5'-phosphate | cytosol | 3.6.1.66 | WP_089608708.1 | -
GUAD: Guanine deaminase | Guanine + H+ + H2O => Ammonium + Xanthine | cytosol | 3.5.4.3 | WP_089611734.1 | -
GUAPRT: Guanine phosphoribosyltransferase | Guanine + 5-Phospho-alpha-D-ribose 1-diphosphate => GMP + Diphosphate | cytosol | 2.4.2.8 | WP_089608726.1 or WP_089609239.1 | -
INSH: Inosine hydrolase | H2O + Inosine => Hypoxanthine + D-Ribose | cytosol | 3.2.2.8 | WP_089610032.1 | -
LDGUNPD: Linear diguanylate phosphodiesterase | H2O + 5-Phosphoguanylyl(3->5)guanosine => 2 GMP + H+ | cytosol | - | - | -
NDPK1: Nucleoside-diphosphate kinase (ATP:GDP) | ATP + GDP <=> ADP + GTP | cytosol | 2.7.4.6 | WP_089609407.1 | -
NDPK2: Nucleoside-diphosphate kinase (ATP:UDP) | ATP + UDP <=> ADP + UTP | cytosol | 2.7.4.6 | WP_089609407.1 | -
NTPP8: Nucleoside triphosphate pyrophosphorylase (utp) | H2O + UTP => H+ + Diphosphate + UMP | cytosol | 3.6.1.8 | WP_089612507.1 | -
RNTR4: Ribonucleoside triphosphate reductase  UTP | Reduced thioredoxin + UTP => DUTP + H2O + Oxidized thioredoxin | cytosol | 1.17.4.2 | WP_089609971.1 | -
DUTPDP: DUTP diphosphatase | DUTP + H2O => DUMP + H+ + Diphosphate | cytosol | 3.6.1.23 | WP_089611251.1 or WP_089612507.1 | -
NTD1: 5'-nucleotidase (dUMP) | DUMP + H2O => Deoxyuridine + Phosphate | cytosol | 3.1.3.89 | WP_089611983.1 | -
TMDS: Thymidylate synthase | DUMP + 5,10-Methylenetetrahydrofolate => 7,8-Dihydrofolate + DTMP | cytosol | 2.1.1.45 | WP_089609450.1 or WP_089610440.1 | -
DTMPK: DTMP kinase | ATP + DTMP <=> ADP + DTDP | cytosol | 2.7.4.9 | WP_089608926.1 | -
NDPK4: Nucleoside-diphosphate kinase (ATP:dTDP) | ATP + DTDP <=> ADP + DTTP | cytosol | 2.7.4.6 | WP_089609407.1 | -
NTPP7: Nucleoside triphosphate pyrophosphorylase (dttp) | DTTP + H2O => DTMP + H+ + Diphosphate | cytosol | 3.6.1.19 | WP_089612507.1 | -
NTD5: 5'-nucleotidase (dTMP) | DTMP + H2O => Phosphate + Thymidine | cytosol | 3.1.3.89 | WP_089611983.1 | -
URIDK2r: Uridylate kinase (dUMP) | ATP + DUMP <=> ADP + DUDP | cytosol | 2.7.4.9 | WP_089610231.1 or WP_089611177.1 | -
NDPK6: Nucleoside-diphosphate kinase (ATP:dUDP) | ATP + DUDP <=> ADP + DUTP | cytosol | 2.7.4.6 | WP_089609407.1 | -
NNATr: Nicotinate-nucleotide adenylyltransferase | ATP + H+ + Nicotinate D-ribonucleotide <=> Deamino-NAD+ + Diphosphate | cytosol | 2.7.7.18 | WP_089608680.1 | -
NTD4: 5'-nucleotidase (CMP) | CMP + H2O => Cytidine + Phosphate | cytosol | 3.1.3.91 | WP_089611816.1 | -
CYTD: Cytidine deaminase | Cytidine + H+ + H2O => Ammonium + Uridine | cytosol | 3.5.4.5 | WP_089609548.1 | -
URIK1: Uridine kinase  ATPUridine | ATP + Uridine => ADP + H+ + UMP | cytosol | 2.7.1.48 | WP_089612141.1 | -
URIK2: Uridine kinase (GTP:Uridine) | GTP + Uridine => GDP + H+ + UMP | cytosol | 2.7.1.48 | WP_089612141.1 | -
CYTDK2: Cytidine kinase (GTP) | Cytidine + GTP => CMP + GDP + H+ | cytosol | 2.7.1.48 | WP_089612141.1 | -
NTD7: 5'-nucleotidase (AMP) | AMP + H2O => Adenosine + Phosphate | cytosol | 3.1.3.5 | WP_089611816.1 | -
NTP3: Nucleoside-triphosphatase (GTP) | GTP + H2O => GDP + H+ + Phosphate | cytosol | 3.6.5.6 | WP_089610143.1 | -
NTPP2: Nucleoside triphosphate pyrophosphorylase (gtp) | GTP + H2O => GMP + H+ + Diphosphate | cytosol | 3.6.1.8 | WP_089612507.1 | -
NTPP6: Nucleoside triphosphate pyrophosphorylase (atp) | ATP + H2O => AMP + H+ + Diphosphate | cytosol | 3.6.1.8 | WP_089612507.1 | -
RNDR1: Ribonucleoside-diphosphate reductase (ADP) | ADP + Reduced thioredoxin => DADP + H2O + Oxidized thioredoxin | cytosol | 1.17.4.1 | WP_089611452.1 or WP_089612700.1 | -
DADK: Deoxyadenylate kinase | ATP + DAMP <=> ADP + DADP | cytosol | 2.7.4.3 | WP_089609125.1 or WP_089609489.1 | -
NDPK8: Nucleoside-diphosphate kinase (ATP:dADP) | ATP + DADP <=> ADP + DATP | cytosol | 2.7.4.6 | WP_089609407.1 | -
DATPHs: DATP amine hydrolysis (spontaneous) | DATP + H+ + H2O => DITP + Ammonium | cytosol | - | none (spontaneous) | -
NTPP10: Nucleoside triphosphate pyrophosphorylase (ditp) | DITP + H2O => DIMP + H+ + Diphosphate | cytosol | 3.6.1.66 | WP_089608708.1 or WP_089612507.1 | -
NTD12: 5'-nucleotidase (dIMP) | DIMP + H2O => Deoxyinosine + Phosphate | cytosol | - | WP_089611983.1 | -
NTPP5: Nucleoside triphosphate pyrophosphorylase (datp) | DATP + H2O => DAMP + H+ + Diphosphate | cytosol | 3.6.1.19 | WP_089612507.1 | -
NTD6: 5'-nucleotidase (dAMP) | DAMP + H2O => Deoxyadenosine + Phosphate | cytosol | 3.1.3.89 | WP_089611983.1 | -
RNDR2: Ribonucleoside-diphosphate reductase (GDP) | GDP + Reduced thioredoxin => DGDP + H2O + Oxidized thioredoxin | cytosol | 1.17.4.1 | WP_089611452.1 or WP_089612700.1 | -
DGK1: Deoxyguanylate kinase (dGMP:ATP) | ATP + DGMP <=> ADP + DGDP | cytosol | 2.7.4.8 | WP_089610056.1 | -
NDPK5: Nucleoside-diphosphate kinase (ATP:dGDP) | ATP + DGDP <=> ADP + DGTP | cytosol | 2.7.4.6 | WP_089609407.1 | -
NTPP1: Nucleoside triphosphate pyrophosphorylase (dgtp) | DGTP + H2O => DGMP + H+ + Diphosphate | cytosol | 3.6.1.19 | WP_089612507.1 | -
NTD8: 5'-nucleotidase (dGMP) | DGMP + H2O => Deoxyguanosine + Phosphate | cytosol | 3.1.3.89 | WP_089611983.1 | -
NTPTP1: Nucleoside triphosphate tripolyhydrolase | DGTP + H2O => Deoxyguanosine + Inorganic triphosphate | cytosol | 3.1.5.1 | WP_089609599.1 | -
RNDR4: Ribonucleoside-diphosphate reductase (UDP) | Reduced thioredoxin + UDP => DUDP + H2O + Oxidized thioredoxin | cytosol | 1.17.4.1 | WP_089611452.1 or WP_089612700.1 | -
RNTR1: Ribonucleoside triphosphate reductase  ATP | ATP + Reduced thioredoxin => DATP + H2O + Oxidized thioredoxin | cytosol | 1.17.4.2 | WP_089609971.1 | -
RNTR2: Ribonucleoside triphosphate reductase  GTP | GTP + Reduced thioredoxin => DGTP + H2O + Oxidized thioredoxin | cytosol | 1.17.4.2 | WP_089609971.1 | -
XTSNH: Xanthosine hydrolase | H2O + Xanthosine => D-Ribose + Xanthine | cytosol | 3.2.2.1 | WP_089610032.1 | -

Genes: WP_089609866.1, WP_089611777.1, WP_089609489.1, WP_089609548.1, WP_089612141.1, WP_089611177.1, WP_089609125.1, WP_089610056.1, WP_089609044.1, WP_089609787.1, WP_089610207.1, WP_089610990.1, WP_089611001.1, WP_089611645.1, WP_089612096.1, WP_089608926.1, WP_089611098.1, WP_089611251.1, WP_089612507.1, WP_089609069.1, WP_089611734.1, WP_089608726.1, WP_089609239.1, WP_089608779.1, WP_089608942.1, WP_089610008.1, WP_089610009.1, WP_089608778.1, WP_089610255.1, WP_089610257.1, WP_089610543.1, WP_089610361.1, WP_089612409.1, WP_089612410.1, WP_089610032.1, WP_089609407.1, WP_089608680.1, WP_089611983.1, WP_089611816.1, WP_089610143.1, WP_089608708.1, WP_089608961.1, WP_089609599.1, WP_089611452.1, WP_089612700.1, WP_089609971.1, WP_089609450.1, WP_089610440.1, WP_089610231.1, WP_089609286.1, WP_089609145.1, WP_089609371.1